One subsystem of Gut microbiome atlas model msp_0611, a genome-scale metabolic model of Bacteroidales bacterium H2 / [Prevotella] sp. CAG:251 (metagenomic species pangenome msp_0611): 10 reactions.
The model file names no subsystems; reactions are grouped by the subsystem or pathway that their identifiers have in BiGG, VMH, KEGG or MetaCyc, so a group may be only a fragment of its pathway.

1. ATP:4-amino-5-hydroxymethyl-2-methylpyrimidine 5-phosphotransferase, EC 2.7.1.49
   ATP + Toxopyrimidine → ADP + 4-Amino-5-phosphomethyl-2-methylpyrimidine  (cytosol)

2. ATP:4-amino-2-methyl-5-phosphomethylpyrimidine phosphotransferase, EC 2.7.4.7
   ATP + 4-Amino-5-phosphomethyl-2-methylpyrimidine ⇌ ADP + 4-Amino-2-methyl-5-diphosphomethylpyrimidine  (cytosol)

3. 2-Methyl-4-amino-5-hydroxymethylpyrimidine-diphosphate:4-methyl-5-, EC 2.5.1.3
   H+ + 4-Methyl-5--2-phosphoethyl-thiazole + 4-Amino-2-methyl-5-diphosphomethylpyrimidine ⇌ PPi + Thiamine phosphate  (cytosol)

4. ATP:thiamin-phosphate phosphotransferase, EC 2.7.4.16
   ATP + Thiamine phosphate ⇌ ADP + TPP  (cytosol)

5. Thiamin diphosphate phosphohydrolase, EC 3.6.1.15
   H2O + TPP → Phosphate + H+ + Thiamine phosphate  (cytosol)

6. thiamin phosphatase, extracellular, EC 3.1.3.-, 3.1.3.2
   H2O + Thiamine phosphate → Phosphate + H+ + Thiamin  (cytosol)

7. ATP:thiamin pyrophosphotransferase, EC 2.7.6.2
   ATP + Thiamin → AMP + TPP  (cytosol)

8. ATP:thiamin pyrophosphotransferase, EC 2.7.4.15, 2.7.6.2
   ATP + TPP ⇌ ADP + Thiamin triphosphate  (cytosol)

9. ATP:4-methyl-5-(2-hydroxyethyl)-thiazole 2-phosphotransferase, EC 2.7.1.50
   ATP + 4-Methyl-5--2-hydroxyethyl-thiazole → ADP + 4-Methyl-5--2-phosphoethyl-thiazole  (cytosol)

10. 1-Deoxy-D-xylulose-5-phosphate pyruvate-lyase (carboxylating), EC 2.2.1.7
   Pyruvate + H+ + Glyceraldehyde3-phosphate → CO2 + 1-deoxy-D-xylulose5-phosphate  (cytosol)

Subsystem: Thiamine metabolism